Pyrimidine synthesis in Escherichia coli O157 H7 str EC4084
Subsystem of AGORA2 Escherichia coli O157 H7 str EC4084, a genome-scale metabolic model of Escherichia coli O157 H7 str EC4084, version 2.01. It holds 23 reactions and 17 genes.

reaction | equation | compartment | EC | gene rule | PMID
Carbamoyl-Phosphate Synthase (Glutamine-Hydrolysing) | 2 ATP + L-glutamine + H2O + Bicarbonate -> 2 ADP + Carbamoyl phosphate + L-glutamate + 2 H+ + phosphate | cytosol | 6.3.5.5 | 702432.3.5129_4.peg or 702432.3.5130_1.peg | -
aspartate carbamoyltransferase | L-aspartate + Carbamoyl phosphate -> N-Carbamoyl-L-aspartate + H+ + phosphate | cytosol | 2.1.3.2 | 702432.3.143_5.peg | -
Dihydroorotase | (S)-dihydroorotate + H2O <-> N-Carbamoyl-L-aspartate + H+ | cytosol | 3.5.2.3 | 702432.3.4355_6.peg | -
CTP Synthase (Glutamine) | ATP + L-glutamine + H2O + UTP -> ADP + CTP + L-glutamate + 2 H+ + phosphate | cytosol | 6.3.4.2 | 702432.3.2630_19.peg | -
dihydoorotic acid dehydrogenase (quinone8) | (S)-dihydroorotate + Ubiquinone-8 -> Orotate + Ubiquinol-8 | cytosol | 1.3.5.2 | 702432.3.825_12.peg | -
Orotidine-5-phosphate pyrophosphate phosphoribosyltransferase | Orotate + 5-Phospho-alpha-D-ribose 1-diphosphate -> Orotidine 5-phosphate + Diphosphate | cytosol | 2.4.2.10 | 702432.3.5347_13.peg | -
Orotidine-5-Phosphate Decarboxylase | H+ + Orotidine 5-phosphate -> CO2 + UMP | cytosol | 4.1.1.23 | 702432.3.3007_14.peg | -
dihydroorotic acid (menaquinone-8) | (S)-dihydroorotate + Menaquinone 8 -> Menaquinol 8 + Orotate | cytosol | 1.3.5.2 | 702432.3.825_12.peg | -
Uridine Kinase (ATP:Uridine) | ATP + Uridine -> ADP + H+ + UMP | cytosol | 2.7.1.213, 2.7.1.48 | EC4084_RS08375 | -
cytidine kinase (dCTP:Cytidine) | Cytidine + dCTP -> CMP + dCDP + H+ | cytosol | 2.7.1.48 | EC4084_RS08375 | -
cytidine kinase (dUTP:Cytidine) | Cytidine + dUTP -> CMP + dUDP + H+ | cytosol | 2.7.1.48 | EC4084_RS08375 | -
cytidine kinase (dATP:Cytidine) | Cytidine + dATP -> CMP + dADP + H+ | cytosol | 2.7.1.48 | EC4084_RS08375 | -
cytidine kinase (dGTP:Cytidine) | Cytidine + dGTP -> CMP + dGDP + H+ | cytosol | 2.7.1.48 | EC4084_RS08375 | -
cytidine kinase (dTTP:Cytidine) | Cytidine + dTTP -> CMP + dTDP + H+ | cytosol | 2.7.1.48 | EC4084_RS08375 | -
uridine kinase (GTP:Uridine) | GTP + Uridine -> GDP + H+ + UMP | cytosol | 2.7.1.48 | EC4084_RS08375 | -
uridine kinase (ITP:Uridine) | ITP(3-) + Uridine -> H+ + IDP(3-) + UMP | cytosol | 2.7.1.48 | EC4084_RS08375 | -
uridine kinase (UTP:Uridine) | Uridine + UTP -> H+ + UDP + UMP | cytosol | 2.7.1.48 | EC4084_RS08375 | -
uridine kinase (dCTP:Uridine) | dCTP + Uridine -> dCDP + H+ + UMP | cytosol | 2.7.1.48 | EC4084_RS08375 | -
uridine kinase (dUTP:Uridine) | dUTP + Uridine -> dUDP + H+ + UMP | cytosol | 2.7.1.48 | EC4084_RS08375 | -
uridine kinase (dATP:Uridine) | dATP + Uridine -> dADP + H+ + UMP | cytosol | 2.7.1.48 | EC4084_RS08375 | -
uridine kinase (dGTP:Uridine) | dGTP + Uridine -> dGDP + H+ + UMP | cytosol | 2.7.1.48 | EC4084_RS08375 | -
uridine kinase (dTTP:Uridine) | dTTP + Uridine -> dTDP + H+ + UMP | cytosol | 2.7.1.48 | EC4084_RS08375 | -
yUMP synthetase | alpha-D-Ribose 5-phosphate + uracil <-> H2O + Pseudouridine 5-phosphate | cytosol | 4.2.1.70 | (EC4084_RS01480 and EC4084_RS09080) or (EC4084_RS09595 and EC4084_RS23070 and EC4084_RS20545 and EC4084_RS26975 and EC4084_RS15955 and EC4084_RS20935) | -